One subsystem of AGORA2 Blautia nov ERR1022426, a genome-scale metabolic model of Blautia nov ERR1022426, version 2.01: 30 reactions and 27 genes.

1. CDP-glycerol polyglycerophosphate glycerophosphotransferase
   N-Acetyl-beta-D-mannosaminyl-1,4-N-acetyl-D- glucosaminyldiphosphoundecaprenol + 45 CDPglycerol <=> 45 CMP + 45 H+ + Prenol-45n teichoic acid  (cytosol)

2. D-alanine-polyphosphoribitol ligase
   45 D-alanine + 45 ATP + Prenol-45n teichoic acid => 45 AMP + 45 H2O + 45 Diphosphate + Prenol-45n teichoic acid-alanine substituted  (cytosol)

3. Teichoic acid D-alanine substituted export
   Peptidoglycan polymer (n-1 subunits) + Prenol-45n teichoic acid-alanine substituted <=> glycerol teichoic acid (n=45), linked, D-ala substituted + Undecaprenyl phosphate  (cytosol)
   Genes: (ERR1022426.contigs.RAST.CDS.3344 or ERR1022426.contigs.RAST.CDS.899 or ERR1022426.contigs.RAST.CDS.3418) and ERR1022426.contigs.RAST.CDS.3416

4. UDP-N-acetylglucosamine:undecaprenylphosphate N-acetylglucosamine -1-phosphate transferase, EC 2.7.8.33
   UDP-N-acetyl-alpha-D-glucosamine(2-) + Undecaprenyl phosphate => UMP + Undecaprenyl diphospho N-acetyl-glucosamine  (cytosol)

5. Minor teichoic acid synthesis (n=30)
   H2O + 30 UDP-N-acetyl-D-galactosamine(2-) + 30 UDPglucose <=> minor teichoic acid (acetylgalactosamine glucose phosphate, n=30) + 30 UDP + 30 UMP  (cytosol)
   Genes: ERR1022426.contigs.RAST.CDS.3437 or ERR1022426.contigs.RAST.CDS.3438

6. teichuronic acid n=45 unlinked GalNAc-GlcA repeated
   45 UDP-N-acetyl-D-galactosamine(2-) + 45 UDP-D-glucuronate <=> 45 H+ + teichuronic acid (GlcA + GalNac, 45 repeating unit) + 45 UDP + 45 UMP  (cytosol)
   Genes: unknown genes and ERR1022426.contigs.RAST.CDS.2545 and unknown genes

7. phospho-N-acetylmuramoyl-pentapeptide-transferase (gamma-glutamate), EC 2.7.8.13
   UDP-N-acetylmuramoyl-L-alanyl-gamma-D-glutamyl-L-lysyl-D-alanyl-D-alanine + Undecaprenyl phosphate => Undecaprenyl-diphospho-N-acetylmuramoyl-L-alanyl-gamma-D-glutamyl-L-lysyl-D-alanyl-D-alanine + UMP  (cytosol)
   Genes: ERR1022426.contigs.RAST.CDS.3546

8. UDP-N-acetylglucosamine-N-acetylmuramyl-(pentapeptide)pyrophosphoryl-undecaprenol N-acetylglucosamine transferase, EC 2.4.1.227
   Undecaprenyl-diphospho-N-acetylmuramoyl-L-alanyl-gamma-D-glutamyl-L-lysyl-D-alanyl-D-alanine + UDP-N-acetyl-alpha-D-glucosamine(2-) => H+ + Undecaprenyl-diphospho-N-acetylmuramoyl-(N-acetylglucosamine)-L-alanyl-gamma-D-glutamyl-L-lysyl-D-alanyl-D-alanine + UDP  (cytosol)
   Genes: ERR1022426.contigs.RAST.CDS.1914

9. glutamine synthetase (uaaGgla), EC 6.3.1.2
   ATP + Ammonium + Undecaprenyl-diphospho-N-acetylmuramoyl-(N-acetylglucosamine)-L-alanyl-gamma-D-glutamyl-L-lysyl-D-alanyl-D-alanine => ADP + H+ + phosphate + Undecaprenyl-diphospho-N-acetylmuramoyl-(N-acetylglucosamine)-L-alanyl-D-isoglutaminyl-L-lysyl-D-alanyl-D-alanine  (cytosol)
   Genes: ERR1022426.contigs.RAST.CDS.2707

10. phospho-N-acetylmuramoyl-pentapeptide-transferase (meso-2,6-diaminopimelate), EC 2.7.8.13
   Undecaprenyl phosphate + UDP-N-acetylmuramoyl-L-alanyl-D-glutamyl-meso-2,6-diaminopimeloyl-D-alanyl-D-alanine => Undecaprenyl-diphospho-N-acetylmuramoyl-L-alanyl-D-glutamyl-meso-2,6-diaminopimeloyl-D-alanyl-D-alanine + UMP  (cytosol)
   Genes: ERR1022426.contigs.RAST.CDS.3546

11. UDP-N-acetylglucosamine-N-acetylmuramyl-(pentapeptide)pyrophosphoryl-undecaprenol N-acetylglucosamine transferase, EC 2.4.1.227
   UDP-N-acetyl-alpha-D-glucosamine(2-) + Undecaprenyl-diphospho-N-acetylmuramoyl-L-alanyl-D-glutamyl-meso-2,6-diaminopimeloyl-D-alanyl-D-alanine => H+ + Undecaprenyl-diphospho-N-acetylmuramoyl-(N-acetylglucosamine)-L-ala-D-glu-meso-2,6-diaminopimeloyl-D-ala-D-ala + UDP  (cytosol)
   Genes: ERR1022426.contigs.RAST.CDS.1914

12. glutamine synthetase (uaagmda), EC 6.3.1.2
   ATP + Ammonium + Undecaprenyl-diphospho-N-acetylmuramoyl-(N-acetylglucosamine)-L-ala-D-glu-meso-2,6-diaminopimeloyl-D-ala-D-ala => ADP + H+ + phosphate + Undecaprenyl-diphospho-N-acetylmuramoyl-(N-acetylglucosamine)-L-alanyl-D-glutaminyl-meso-2,6-diaminopimeloyl-D-alanyl-D-alanine  (cytosol)
   Genes: ERR1022426.contigs.RAST.CDS.2707

13. Peptidoglycan subunit synthesis
   Peptidoglycan polymer (n-1 subunits) + H+ + Undecaprenyl-diphospho-N-acetylmuramoyl-(N-acetylglucosamine)-L-ala-D-glu-meso-2,6-diaminopimeloyl-D-ala-D-ala => Peptidoglycan polymer (n subunits) + CO2 + Undecaprenyl diphosphate  (cytosol)
   Genes: ERR1022426.contigs.RAST.CDS.1816

14. undecaprenyl-diphosphatase, EC 3.6.1.27
   H2O + Undecaprenyl diphosphate => H+ + phosphate + Undecaprenyl phosphate  (cytosol)
   Genes: ERR1022426.contigs.RAST.CDS.1493 or ERR1022426.contigs.RAST.CDS.3434

15. Teichoic acid glucose substituted export
   Peptidoglycan polymer (n-1 subunits) + Prenol-45n teichoic acid-glucose substituted <=> glycerol teichoic acid (n=45), linked, glucose substituted + Undecaprenyl phosphate  (cytosol)
   Genes: (ERR1022426.contigs.RAST.CDS.3418 or ERR1022426.contigs.RAST.CDS.899 or ERR1022426.contigs.RAST.CDS.3344) and ERR1022426.contigs.RAST.CDS.3416

16. Teichoic acid unsubstituted export
   Peptidoglycan polymer (n-1 subunits) + Prenol-45n teichoic acid <=> glycerol teichoic acid (n=45), linked, unsubstituted + Undecaprenyl phosphate  (cytosol)
   Genes: ERR1022426.contigs.RAST.CDS.3416 and (ERR1022426.contigs.RAST.CDS.3418 or ERR1022426.contigs.RAST.CDS.899 or ERR1022426.contigs.RAST.CDS.3344)

17. Polyglycerol-phosphate alpha-glucosyltransferase
   Prenol-45n teichoic acid + 45 UDPglucose <=> 45 H+ + Prenol-45n teichoic acid-glucose substituted + 45 UDP  (cytosol)

18. glucosamine-1-phosphate N-acetyltransferase, EC 2.3.1.157
   Acetyl-CoA + D-Glucosamine 1-phosphate => N-Acetyl-D-glucosamine 1-phosphate + CoA + H+  (cytosol)
   Genes: ERR1022426.contigs.RAST.CDS.2581 and unknown gene

19. glutamine synthetase (uaaAgld), EC 6.3.1.2
   ATP + Ammonium + Undecaprenyl-diphospho-N-acetylmuramoyl-(N-acetylglucosamine)-L-alanyl-D-glutamyl-L-lysyl-D-alanyl-D-alanine => ADP + H+ + phosphate + Undecaprenyl-diphospho-N-acetylmuramoyl-(N-acetylglucosamine)-L-alanyl-D-glutaminyl-L-lysyl-D-alanyl-D-alanine  (cytosol)
   Genes: ERR1022426.contigs.RAST.CDS.2707

20. Hexadecanoyl(palmitoyl)-glycerol-3-phosphate O-acyltransferase
   Glycerol 3-phosphate + fa6coa,Iso-C16:0 CoA Isohexadecanoyl-CoA <=> 1-hexadecanoyl-sn-glycerol 3-phosphate + CoA  (cytosol)
   Genes: ERR1022426.contigs.RAST.CDS.3195 and ERR1022426.contigs.RAST.CDS.3124

21. phosphoglucosamine mutase, EC 5.4.2.10
   D-Glucosamine 1-phosphate <=> D-Glucosamine 6-phosphate  (cytosol)
   Genes: ERR1022426.contigs.RAST.CDS.1975 or ERR1022426.contigs.RAST.CDS.3492 or ERR1022426.contigs.RAST.CDS.2558

22. Stearoyl-glycerol-3-phosphate O-acyltransferase
   Glycerol 3-phosphate + Stearoyl-CoA (n-C18:0CoA) => 1-octadecanoyl-sn-glycerol 3-phosphate + CoA  (cytosol)
   Genes: ERR1022426.contigs.RAST.CDS.3124 and ERR1022426.contigs.RAST.CDS.3195

23. Tetradecanoyl-CoA(myristoyl)-glycerol-3-phosphate O-acyltransferase
   Glycerol 3-phosphate + Tetradecanoyl-CoA (n-C14:0CoA) <=> 1-tetradecanoyl-sn-glycerol 3-phosphate + CoA  (cytosol)
   Genes: ERR1022426.contigs.RAST.CDS.3195 and ERR1022426.contigs.RAST.CDS.3124

24. DTDP-4-Dehydrorhamnose 3, 5-Epimerase, EC 5.1.3.13
   dTDP-4-dehydro-6-deoxy-alpha-D-glucose(2-) => dTDP-4-dehydro-6-deoxy-L-mannose(2-)  (cytosol)
   Genes: ERR1022426.contigs.RAST.CDS.2553 or ERR1022426.contigs.RAST.CDS.3415

25. UDP-N-acetylenolpyruvoylglucosamine reductase, EC 1.1.1.158
   H+ + NADPH + UDP-N-acetyl-3-O-(1-carboxyvinyl)-D-glucosamine => NADP+ + UDP-N-acetylmuramate  (cytosol)
   Genes: ERR1022426.contigs.RAST.CDS.2188

26. UDP-N-acetylmuramoyl-L-alanine synthetase, EC 6.3.2.8
   L-alanine + ATP + UDP-N-acetylmuramate => ADP + H+ + phosphate + UDP-N-acetylmuramoyl-L-alanine  (cytosol)
   Genes: ERR1022426.contigs.RAST.CDS.1895

27. UDP-N-acetylmuramoyl-L-alanyl-D-glutamate synthetase, EC 6.3.2.9
   ATP + D-Glutamate + UDP-N-acetylmuramoyl-L-alanine => ADP + H+ + phosphate + UDP-N-acetylmuramoyl-L-alanyl-D-glutamate  (cytosol)
   Genes: ERR1022426.contigs.RAST.CDS.3547

28. UDP-N-acetylmuramoyl-L-alanyl-D-glutamyl-meso-2,6-diaminopimelate synthetase, EC 6.3.2.13
   meso-2,6-Diaminoheptanedioate + ATP + UDP-N-acetylmuramoyl-L-alanyl-D-glutamate => ADP + H+ + phosphate + UDP-N-acetylmuramoyl-L-alanyl-D-gamma-glutamyl-meso-2,6-diaminopimelate  (cytosol)
   Genes: ERR1022426.contigs.RAST.CDS.3524 or ERR1022426.contigs.RAST.CDS.3525

29. UDP-N-acetylmuramoyl-L-alanyl-D-glutamyl-meso-2,6-diaminopimeloyl-D-alanyl-D-alanine synthetase, EC 6.3.2.15
   D-Alanyl-D-alanine + ATP + UDP-N-acetylmuramoyl-L-alanyl-D-gamma-glutamyl-meso-2,6-diaminopimelate => ADP + H+ + phosphate + UDP-N-acetylmuramoyl-L-alanyl-D-glutamyl-meso-2,6-diaminopimeloyl-D-alanyl-D-alanine  (cytosol)

30. Undecaprenyl diphosphate synthase, EC 2.5.1.31
   Farnesyl diphosphate + 8 Isopentenyl diphosphate => 8 Diphosphate + Undecaprenyl diphosphate  (cytosol)
   Genes: ERR1022426.contigs.RAST.CDS.354

Genes: ERR1022426.contigs.RAST.CDS.2581, ERR1022426.contigs.RAST.CDS.2707, ERR1022426.contigs.RAST.CDS.3195, ERR1022426.contigs.RAST.CDS.3124, ERR1022426.contigs.RAST.CDS.3546, ERR1022426.contigs.RAST.CDS.1816, ERR1022426.contigs.RAST.CDS.1975, ERR1022426.contigs.RAST.CDS.3492, ERR1022426.contigs.RAST.CDS.2558, ERR1022426.contigs.RAST.CDS.2553, ERR1022426.contigs.RAST.CDS.3415, ERR1022426.contigs.RAST.CDS.3437, ERR1022426.contigs.RAST.CDS.3438, ERR1022426.contigs.RAST.CDS.3344, ERR1022426.contigs.RAST.CDS.899, ERR1022426.contigs.RAST.CDS.3418, ERR1022426.contigs.RAST.CDS.3416, ERR1022426.contigs.RAST.CDS.2545, ERR1022426.contigs.RAST.CDS.3524, ERR1022426.contigs.RAST.CDS.3525, ERR1022426.contigs.RAST.CDS.1914, ERR1022426.contigs.RAST.CDS.3547, ERR1022426.contigs.RAST.CDS.1895, ERR1022426.contigs.RAST.CDS.2188, ERR1022426.contigs.RAST.CDS.1493, ERR1022426.contigs.RAST.CDS.3434, ERR1022426.contigs.RAST.CDS.354

Subsystem: Cell wall biosynthesis